SRR22360817_bin.27 (ParkinsonLab/Chicken_microbiome): fucose degradation
Organism: an organism or community that the file does not name
3 reactions and 2 genes.

1. L-fucose aldose-ketose-isomerase, EC 5.3.1.25
   L-Fucose ⇌ L-Fuculose  (cytosol)
   Genes: k141_211746_40_1803

2. ATP:L-fuculose 1-phosphotransferase, EC 2.7.1.51
   ATP + L-Fuculose → H+ + ADP + L-Fuculose1-phosphate  (cytosol)
   Genes: k141_54497_3335_4798

3. L-Fuculose-1-phosphate lactaldehyde-lyase, EC 4.1.2.17
   L-Fuculose1-phosphate ⇌ Glycerone-phosphate + L-Lactaldehyde  (cytosol)

Genes: k141_211746_40_1803, k141_54497_3335_4798